207340.11 (emmamglass/ProbioticsAndWomensHealth): Phosphonate and phosphinate metabolism
Organism: Roseomonas mucosa
4 reactions and 9 genes.
The model file names no subsystems; reactions are grouped by the subsystem or pathway that their identifiers have in BiGG, VMH, KEGG or MetaCyc, so a group may be only a fragment of its pathway.
Identifiers like sdx:C4B68_23120 are KEGG genes, often of other species, which seem to stand in for this genome's matching genes.

reaction | equation | compartment | EC | gene rule | PMID
rxn14043_c: acetyl-CoA:demethylphosphinothricin N-acetyltransferase | Demethylphosphinothricin + Acetyl-CoA <-> N-Adpt + CoA + H+ | cytosol | 2.3.1.-, 2.3.1.183 | sdx:C4B68_23120 or pmob:HG718_07830 or stp:Strop_0082 or vex:VEA_003223 | -
rxn00462_c: Phosphoenolpyruvate 2,3-phosphonomutase | 3-Phosphonopyruvate -> Phosphoenolpyruvate + H+ | cytosol | 5.4.2.9 | ros:CTJ15_07640 | -
rxn02845_c: 3-phosphonopyruvate carboxy-lyase | H+ + 3-Phosphonopyruvate -> Phosphonoacetaldehyde + CO2 | cytosol | 4.1.1.82 | rmuc:FOB66_09670 | -
rxn02900_c: (2-Aminoethyl)phosphonate:pyruvate aminotransferase | Ciliatine + Pyruvate <-> L-Alanine + Phosphonoacetaldehyde | cytosol | 2.6.1.37 | rmuc:FOB66_09680 or rmuc:FOB66_06125 or tum:CBW65_12685 | -